One subsystem of Rectum.out.p_ctg.gfa.seq.fa.len.linear.fa.bin.1271 (ParkinsonLab/ChickenGIT_modeling), a genome-scale metabolic model of an organism or community that the file does not name: 40 reactions and 5 genes.

1. Dodecanoyl-[acyl-carrier protein]:malonyl-CoA C-acyltransferase(decarboxylating, oxoacyl- and enoyl-reducing), EC 2.3.1.85, 2.3.1.86
   H+ + NADH + (2E)-Dodecenoyl-[acp] → NAD + Dodecanoyl-ACP  (cytosol)
   Genes: sequence_1_449781_450443 or sequence_1_455707_456465 or sequence_1_931635_930046

2. dodecanoyl-[acyl-carrier-protein]:malonyl-[acyl-carrier-protein] C-acyltransferase (decarboxylating), EC 2.3.1.179, 2.3.1.41
   H+ + Dodecanoyl-ACP + Malonyl-acyl-carrierprotein- → CO2 + 3-oxotetradecanoyl-acp + ACP  (cytosol)
   Genes: sequence_1_449781_450443 or sequence_1_450465_451688 or sequence_1_931635_930046

3. Dodecanoyl-[acyl-carrier-protein] hydrolase, EC 3.1.2.21
   H2O + Dodecanoyl-ACP → H+ + ACP + ddca  (cytosol)
   Genes: sequence_1_1069563_1067371

4. (3R)-3-Hydroxybutanoyl-[acyl-carrier-protein] hydro-lyase, EC 4.2.1.59, 4.2.1.58, 4.2.1.60, 4.2.1.61
   (R)-3-Hydroxybutanoyl-[acyl-carrier protein] → H2O + But-2-enoyl-[acyl-carrier protein]  (cytosol)

5. Butyryl-[acyl-carrier protein]:malonyl-CoA C-acyltransferase(decarboxylating, oxoacyl- and enoyl-reducing), EC 2.3.1.85, 2.3.1.86
   H+ + NADH + But-2-enoyl-[acyl-carrier protein] → NAD + Butyryl-ACP  (cytosol)
   Genes: sequence_1_449781_450443 or sequence_1_455707_456465 or sequence_1_931635_930046

6. butyryl-[acyl-carrier protein]:malonyl-[acyl-carrier-protein] C-acyltransferase (decarboxylating), EC 2.3.1.179, 2.3.1.41
   H+ + Butyryl-ACP + Malonyl-acyl-carrierprotein- → CO2 + 3-Oxohexanoyl-[acp] + ACP  (cytosol)
   Genes: sequence_1_449781_450443 or sequence_1_450465_451688 or sequence_1_931635_930046

7. 3-hydroxyacyl-[acyl-carrier-protein] dehydratase (n-C4:0), EC 4.2.1.59, 4.2.1.58, 4.2.1.60, 4.2.1.61
   (R)-3-Hydroxyacyl-[acyl-carrier protein] ⇌ H2O + But-2-enoyl-[acyl-carrier protein]  (cytosol)

8. (3R)-3-Hydroxybutanoyl-[acyl-carrier-protein] hydro-lyase, EC 2.3.1.85, 2.3.1.86
   D-3-Hydroxyhexanoyl-[acp] ⇌ H2O + (2E)-Hexenoyl-[acp]  (cytosol)
   Genes: sequence_1_449781_450443 or sequence_1_931635_930046

9. Hexanoyl-[acyl-carrier protein]:malonyl-CoA C-acyltransferase(decarboxylating, oxoacyl- and enoyl-reducing), EC 2.3.1.85, 2.3.1.86
   H+ + NADH + (2E)-Hexenoyl-[acp] → NAD + Hexanoyl-ACP  (cytosol)
   Genes: sequence_1_449781_450443 or sequence_1_455707_456465 or sequence_1_931635_930046

10. hexanoyl-[acyl-carrier protein]:malonyl-[acyl-carrier-protein] C-acyltransferase (decarboxylating), EC 2.3.1.179, 2.3.1.41
   H+ + Hexanoyl-ACP + Malonyl-acyl-carrierprotein- → CO2 + 3-oxooctanoyl-acp + ACP  (cytosol)
   Genes: sequence_1_449781_450443 or sequence_1_450465_451688 or sequence_1_931635_930046

11. (3R)-3-Hydroxypalmitoyl-[acyl-carrier-protein] hydro-lyase, EC 2.3.1.85, 2.3.1.86
   R-3-hydroxypalmitoyl-acyl-carrierprotein- ⇌ H2O + (2E)-Hexadecenoyl-[acp]  (cytosol)
   Genes: sequence_1_449781_450443 or sequence_1_931635_930046

12. Hexadecanoyl-[acyl-carrier protein]:malonyl-CoA C-acyltransferase(decarboxylating, oxoacyl- and enoyl-reducing), EC 2.3.1.85, 2.3.1.86
   H+ + NADH + (2E)-Hexadecenoyl-[acp] → NAD + hexadecanoyl-acp  (cytosol)
   Genes: sequence_1_449781_450443 or sequence_1_455707_456465 or sequence_1_931635_930046

13. trans hexadecenoyl-[acp] reductase, EC 1.3.1.9
   H+ + NADH + (2E)-Hexadecenoyl-[acp] → NAD + Palmitoyl-ACP  (cytosol)
   Genes: sequence_1_455707_456465

14. (3R)-3-Hydroxybutanoyl-[acyl-carrier-protein] hydro-lyase, EC 2.3.1.85, 2.3.1.86
   (R)-3-Hydroxydecanoyl-[acyl-carrier protein] ⇌ H2O + (2E)-Decenoyl-[acp]  (cytosol)
   Genes: sequence_1_449781_450443 or sequence_1_931635_930046

15. Decanoyl-[acyl-carrier protein]:malonyl-CoA C-acyltransferase(decarboxylating, oxoacyl- and enoyl-reducing), EC 2.3.1.85, 2.3.1.86
   H+ + NADH + (2E)-Decenoyl-[acp] → NAD + Decanoyl-ACP  (cytosol)
   Genes: sequence_1_449781_450443 or sequence_1_455707_456465 or sequence_1_931635_930046

16. Decanoyl-[acyl-carrier protein]:malonyl-[acyl-carrier-protein] C-acyltransferase (decarboxylating), EC 2.3.1.179, 2.3.1.41
   H+ + Decanoyl-ACP + Malonyl-acyl-carrierprotein- → CO2 + 3-oxododecanoyl-acp + ACP  (cytosol)
   Genes: sequence_1_449781_450443 or sequence_1_450465_451688 or sequence_1_931635_930046

17. fatty-acyl-ACP hydrolase, EC 3.1.2.14
   H2O + Decanoyl-ACP → H+ + ACP + Decanoate  (cytosol)

18. (3R)-3-Hydroxybutanoyl-[acyl-carrier-protein] hydro-lyase, EC 2.3.1.85, 2.3.1.86
   (R)-3-Hydroxyoctanoyl-[acyl-carrier protein] → H2O + (2E)-Octenoyl-[acp]  (cytosol)
   Genes: sequence_1_449781_450443 or sequence_1_931635_930046

19. Octanoyl-[acyl-carrier protein]:malonyl-CoA C-acyltransferase(decarboxylating, oxoacyl- and enoyl-reducing), EC 2.3.1.85, 2.3.1.86
   H+ + NADH + (2E)-Octenoyl-[acp] → NAD + Octanoyl-ACP  (cytosol)
   Genes: sequence_1_449781_450443 or sequence_1_455707_456465 or sequence_1_931635_930046

20. Octanoyl-[acyl-carrier protein]:malonyl-[acyl-carrier-protein] C-acyltransferase (decarboxylating), EC 2.3.1.179, 2.3.1.41
   H+ + Octanoyl-ACP + Malonyl-acyl-carrierprotein- → CO2 + 3-oxodecanoyl-acp + ACP  (cytosol)
   Genes: sequence_1_449781_450443 or sequence_1_450465_451688 or sequence_1_931635_930046

21. fatty-acyl-ACP hydrolase, EC 3.1.2.14
   H2O + Octanoyl-ACP → H+ + ACP + octanoate  (cytosol)

22. (3R)-3-Hydroxypalmitoyl-[acyl-carrier-protein] hydro-lyase, EC 2.3.1.85, 2.3.1.86
   HMA ⇌ H2O + (2E)-Tetradecenoyl-[acp]  (cytosol)
   Genes: sequence_1_449781_450443 or sequence_1_931635_930046

23. Tetradecanoyl-[acyl-carrier protein]:malonyl-CoA C-acyltransferase(decarboxylating, oxoacyl- and enoyl-reducing), EC 2.3.1.85, 2.3.1.86
   H+ + NADH + (2E)-Tetradecenoyl-[acp] → NAD + Myristoyl-ACP  (cytosol)
   Genes: sequence_1_449781_450443 or sequence_1_455707_456465 or sequence_1_931635_930046

24. Tetradecanoyl-[acyl-carrier protein]:malonyl-[acyl-carrier-protein] C-acyltransferase (decarboxylating), EC 2.3.1.179, 2.3.1.41
   H+ + Myristoyl-ACP + Malonyl-acyl-carrierprotein- → CO2 + 3-oxohexadecanoyl-acp + ACP  (cytosol)
   Genes: sequence_1_449781_450443 or sequence_1_450465_451688 or sequence_1_931635_930046

25. fatty-acyl-ACP hydrolase, EC 3.1.2.14
   H2O + Myristoyl-ACP → H+ + ACP + Myristic acid  (cytosol)

26. Acyl-[acyl-carrier-protein]:malonyl-[acyl-carrier-protein] C-acyltransferase (decarboxylating), EC 2.3.1.179, 2.3.1.41
   H+ + Malonyl-acyl-carrierprotein- + Acetyl-ACP → CO2 + Acetoacetyl-ACP + ACP  (cytosol)
   Genes: sequence_1_449781_450443 or sequence_1_450465_451688 or sequence_1_931635_930046

27. acyl-[acyl-carrier-protein]:NAD+ oxidoreductase, EC 1.3.1.9
   H+ + NADH + trans-2,3-Dehydroacyl-[acyl-carrier protein] → NAD + Acyl-[acyl-carrier protein]  (cytosol)
   Genes: sequence_1_455707_456465

28. (3R)-3-Hydroxypalmitoyl-[acyl-carrier protein] hydro-lyase, EC 4.2.1.59, 4.2.1.58, 4.2.1.60, 4.2.1.61
   R-3-hydroxypalmitoyl-acyl-carrierprotein- ⇌ H2O + 2-Hexadecenoyl-[acyl-carrier protein]  (cytosol)

29. rxn07579, EC 1.3.1.9
   H+ + NADH + (2E)-Octadecenoyl-[acp] → NAD + Stearoyl-[acyl-carrier protein]  (cytosol)
   Genes: sequence_1_455707_456465

30. RXN-9548, EC 3.1.2.14
   H2O + Stearoyl-[acyl-carrier protein] → H+ + ACP + ocdca  (cytosol)

31. 3-hydroxyacyl-[acyl-carrier-protein] dehydratase (n-C12:1), EC 4.2.1.59, 4.2.1.58, 4.2.1.60, 4.2.1.61
   (R)-3-hydroxy-cis-dodec-5-enoyl-[acyl-carrier protein] → H2O + trans-3-cis-5-dodecenoyl-[acyl-carrier protein]  (cytosol)

32. enoyl-[acyl-carrier-protein] reductase (NADH) (n-C12:1), EC 1.3.1.9
   H+ + NADH + trans-3-cis-5-dodecenoyl-[acyl-carrier protein] ⇌ NAD + cis-dodec-5-enoyl-[acyl-carrier protein]  (cytosol)
   Genes: sequence_1_455707_456465

33. 3-hydroxyacyl-[acyl-carrier-protein] dehydratase (n-C14:1), EC 4.2.1.59, 4.2.1.58, 4.2.1.60, 4.2.1.61
   (R)-3-hydroxy-cis-myristol-7-eoyl-[acyl-carrier protein] → H2O + trans-3-cis-7-myristoleoyl-[acyl-carrier protein]  (cytosol)

34. enoyl-[acyl-carrier-protein] reductase (NADH) (n-C14:1), EC 1.3.1.9
   H+ + NADH + trans-3-cis-7-myristoleoyl-[acyl-carrier protein] ⇌ NAD + Tetradecenoyl-ACP  (cytosol)
   Genes: sequence_1_455707_456465

35. 3-hydroxyacyl-[acyl-carrier-protein] dehydratase (n-C16:1), EC 4.2.1.59, 4.2.1.58, 4.2.1.60, 4.2.1.61
   (R)-3-hydroxy-cis-palm-9-eoyl-[acyl-carrier protein] → H2O + trans-3-cis-9-palmitoleoyl-[acyl-carrier protein]  (cytosol)

36. enoyl-[acyl-carrier-protein] reductase (NADH) (n-C16:1), EC 1.3.1.9
   H+ + NADH + trans-3-cis-9-palmitoleoyl-[acyl-carrier protein] ⇌ NAD + Hexadecenoyl-ACP  (cytosol)
   Genes: sequence_1_455707_456465

37. 3-hydroxyacyl-[acyl-carrier-protein] dehydratase (n-C18:0), EC 4.2.1.59, 4.2.1.58, 4.2.1.60, 4.2.1.61
   R-3-Hydroxyoctadecanoyl-acyl-carrierprotein- → H2O + trans-octadec-2-enoyl-[acyl-carrier protein]  (cytosol)

38. 3-hydroxyacyl-[acyl-carrier-protein] dehydratase (n-C18:1), EC 4.2.1.59, 4.2.1.58, 4.2.1.60, 4.2.1.61
   (R)-3-hydroxy-cis-vacc-11-enoyl-[acyl-carrier protein] → H2O + trans-3-cis-11-vacceoyl-[acyl-carrier protein]  (cytosol)

39. enoyl-[acyl-carrier-protein] reductase (NADH) (n-C18:1), EC 1.3.1.9
   H+ + NADH + trans-3-cis-11-vacceoyl-[acyl-carrier protein] ⇌ NAD + Octadecenoyl-ACP  (cytosol)
   Genes: sequence_1_455707_456465

40. fatty-acyl-ACP hydrolase, EC 3.1.2.14
   H2O + Octadecanoyl-ACP → H+ + ACP + ocdca  (cytosol)

Genes: sequence_1_449781_450443, sequence_1_455707_456465, sequence_1_931635_930046, sequence_1_450465_451688, sequence_1_1069563_1067371

Subsystem: cis-vaccenate biosynthesis